A KEGG organism pathway
Organism: Riemerella anatipestifer CH3 (Prokaryotes > Bacteria > Bacteroidota > Riemerella)
Genes are placed on KEGG's reference pathway by orthology. The organism may not use every step.

Interactions and regulation (reference wiring, genes placed by orthology):
  M949_0599 [MMAB] activates Cob(II)alamin by binding.

Genes:
  M949_0599: ATP/cobalamin adenosyltransferase [K00798; EC 2.5.1.17]
  M949_0492: methionine synthase [K00548; EC 2.1.1.13]
  M949_0494: homocysteine s-methyltransferase [K00548; EC 2.1.1.13]

Name of this pathway: Cobalamin transport and metabolism - Riemerella anatipestifer CH3
KEGG pathway rat04980
Class: Organismal Systems > Digestive system
